One subsystem of new_model_v3 (LewisLabUCSD/celegans_reconciliation), a genome-scale metabolic model of an organism or community that the file does not name: 9 reactions and 6 genes.

1. phosphoglycolate phosphatase
   H2O + 2-Phosphoglycolate -> Phosphate + glycolate  (cytosol)
   Genes: C53A3.2 or F44E7.2 or K09H11.7

2. Glycolate:oxygen 2-oxidoreductase
   O2 + glycolate -> Hydrogen peroxide + Glyoxylate  (cytosol)
   Genes: F41E6.5

3. malate synthase
   H2O + Acetyl-CoA + Glyoxylate -> H+ + CoA + L-Malate  (cytosol)
   Genes: C05E4.9

4. isocitrate lyase
   Isocitrate <-> Glyoxylate + Succinate  (cytosol)
   Genes: C05E4.9

5. hydroxypyruvate decarboxylase
   H+ + Hydroxypyruvate -> CO2 + Glycolaldehyde  (cytosol)
   Genes: unknown gene

6. isocitrate lyase
   Isocitrate <-> Succinate + Glyoxylate  (mitochondrion)
   Genes: C05E4.9

7. malate synthase
   Acetyl-CoA + H2O + Glyoxylate -> CoA + H+ + L-Malate  (mitochondrion)
   Genes: C05E4.9

8. hydroxypyruvate decarboxylase
   H+ + Hydroxypyruvate -> CO2 + Glycolaldehyde  (mitochondrion)
   Genes: unknown gene

9. Phosphoglycolic acid sink
   2-Phosphoglycolate ->  (cytosol)
   Genes: NA

Subsystem: Glyoxylate and dicarboxylate metabolism